Citric Acid Cycle in an organism or community that the file does not name
Subsystem of AA7 (Toepfer-Lab/C7-maize-syncom), a genome-scale metabolic model of an organism or community that the file does not name. It holds 14 reactions and 19 genes.
The model file names no subsystems; reactions are grouped by the subsystem or pathway that their identifiers have in BiGG, VMH, KEGG or MetaCyc, so a group may be only a fragment of its pathway.

reaction | equation | compartment | EC | gene rule | PMID
Oxoglutarate dehydrogenase (dihydrolipoamide S-succinyltransferase) | CoA + S Succinyldihydrolipoamide -> Dihydrolipoamide + Succinyl-CoA | cytosol | 2.3.1.61 | - | -
Succinyl-CoA synthetase (ADP-forming) | ATP + CoA + Succinate <-> ADP + Phosphate + Succinyl-CoA | cytosol | 6.2.1.5 | WP_011534748.1 and WP_016393102.1 | -
FRD | FADH2 + Fumarate -> FAD + Succinate | cytosol | 1.3.5.1 | WP_079230393.1 | -
Fumarase | Fumarate + H2O <-> L-Malate | cytosol | 4.2.1.2 | WP_027917942.1 or WP_079226941.1 or WP_079229610.1 | -
Malate dehydrogenase | L-Malate + NAD+ <-> H+ + NADH + Oxaloacetate | cytosol | 1.1.1.299, 1.1.1.37 | WP_079229795.1 | -
Citrate synthase | Acetyl-CoA + H2O + Oxaloacetate -> Citrate + CoA + H+ | cytosol | 2.3.3.1, 2.3.3.16, 2.3.3.3 | WP_054899921.1 | -
Aconitase (half-reaction A, Citrate hydro-lyase) | Citrate <-> Cis-Aconitate + H2O | cytosol | 4.2.1.3 | WP_079227132.1 or WP_079227230.1 | -
Aconitase (half-reaction B, Isocitrate hydro-lyase) | Cis-Aconitate + H2O <-> Isocitrate | cytosol | 4.2.1.3 | WP_079227132.1 or WP_079227230.1 | -
Isocitrate dehydrogenase (NADP) | Isocitrate + NADP+ <-> 2-Oxoglutarate + CO2 + NADPH | cytosol | 1.1.1.42 | WP_079227293.1 or WP_079227294.1 | -
2-Oxogluterate dehydrogenase | 2-Oxoglutarate + CoA + NAD+ -> CO2 + NADH + Succinyl-CoA | cytosol | 1.2.1.52, 1.2.4.2, 1.8.1.4, 2.3.1.61 | WP_079229003.1 and WP_079229004.1 and WP_079229005.1 | -
Citrate lyase | Citrate -> Acetate + Oxaloacetate | cytosol | 4.1.3.6 | WP_079227678.1 | -
Malate dehydrogenase (ubiquinone 8 as acceptor) | L-Malate + Ubiquinone-8 -> Oxaloacetate + Ubiquinol-8 | cytosol | - | WP_079227137.1 or WP_079229322.1 or WP_079229734.1 | -
Malate dehydrogenase (menaquinone 8 as acceptor) | L-Malate + Menaquinone 8 -> Menaquinol 8 + Oxaloacetate | cytosol | - | WP_079227137.1 | -
Succinate dehydrogenase | FADH2 + Fumarate -> FAD + Succinate | cytosol | 1.3.5.1 | WP_079230393.1 | -

Genes: WP_079227132.1, WP_079227230.1, WP_079229003.1, WP_079229004.1, WP_079229005.1, WP_079227678.1, WP_054899921.1, WP_079230393.1, WP_027917942.1, WP_079226941.1, WP_079229610.1, WP_079227293.1, WP_079227294.1, WP_079229795.1, WP_079227137.1, WP_079229322.1, WP_079229734.1, WP_011534748.1, WP_016393102.1